AGORA2 Salmonella enterica subsp enterica serovar Newport str CVM 35199: Glycerophospholipid metabolism (part 2 of 2)
Organism: Salmonella enterica subsp enterica serovar Newport str CVM 35199
203 reactions and 67 genes.

reaction | equation | compartment | EC | gene rule | PMID
anteisoheptadecanoyl-phosphatidylserine decarboxylase | H+ + Phosphatidylserine (14-methyl-hexadecanoyl, anteiso-C17) => CO2 + Phosphatidylethanolamine (14-methyl-hexadecanoyl, anteiso-C17) | cytosol | 4.1.1.65 | SEEN199_RS40425 | -
isotetradecanoyl-glycerol-3-phosphate O-acyltransferase | Glycerol 3-phosphate + H+ + fa1coa,Iso-C14:0 CoA Isotetradecanoyl-CoA => 1-isotetradecanoyl-sn-glycerol 3-phosphate (12-methyl-tridecanoyl, iso-C14) + CoA | cytosol | 2.3.1.15 | (WP_001272784.1 or SEEN199_RS40945) or (SEEN199_RS43800 and SEEN199_RS32710) | -
isotetradecanoyl-1-acylglycerol-3-phosphate O-acyltransferase | 1-isotetradecanoyl-sn-glycerol 3-phosphate (12-methyl-tridecanoyl, iso-C14) + fa1coa,Iso-C14:0 CoA Isotetradecanoyl-CoA => CoA + H+ + 1,2-diisotetradecanoyl-sn-glycerol 3-phosphate (12-methyl-tridecanoyl, iso-C14) | cytosol | 2.3.1.51 | SEEN199_RS32875 | -
isotetradecanoyl-phosphatidate cytidylyltransferase | CTP + H+ + 1,2-diisotetradecanoyl-sn-glycerol 3-phosphate (12-methyl-tridecanoyl, iso-C14) => CDP-1,2-diisotetradecanoylglycerol (12-methyl-tridecanoyl, iso-C14) + Diphosphate | cytosol | 2.7.7.41 | WP_000922422.1 or SEEN199_RS45030 | -
isotetradecanoyl-CDPdiacylglycerolsn-glycerol-3-phosphate 3-phosphatidyltransferase | CDP-1,2-diisotetradecanoylglycerol (12-methyl-tridecanoyl, iso-C14) + Glycerol 3-phosphate => CMP + H+ + Phosphatidylglycerophosphate (12-methyltridecanoyl, iso-C14) | cytosol | 2.7.8.5 | WP_001160192.1 or SEEN199_RS27030 | -
isotetradecanoyl-Phosphatidylglycerophosphate phosphohydrolase | H2O + Phosphatidylglycerophosphate (12-methyltridecanoyl, iso-C14) => Phosphatidylglycerol (12-methyltridecanoyl, iso-C14) + phosphate | cytosol | 3.1.3.27 | (SEEN199_RS36245 or WP_000154063.1) or (SEEN199_RS37465 or WP_000948651.1) | -
isotetradecanoyl-CDPdiacylglycerol-serine O-phosphatidyltransferase | CDP-1,2-diisotetradecanoylglycerol (12-methyl-tridecanoyl, iso-C14) + L-serine => CMP + H+ + Phosphatidylserine (12-methyl-tridecanoyl, iso-C14) | cytosol | 2.7.8.8 | SEEN199_RS41370 | -
isotetradecanoyl-phosphatidylserine decarboxylase | H+ + Phosphatidylserine (12-methyl-tridecanoyl, iso-C14) => CO2 + Phosphatidylethanolamine (12-methyl-tridecanoyl, iso-C14) | cytosol | 4.1.1.65 | SEEN199_RS40425 | -
isopentadecanoyl-glycerol-3-phosphate O-acyltransferase | Glycerol 3-phosphate + H+ + fa3coa,Iso-C15:0 CoA Isopentadecanoyl-CoA => 1-isopentadecanoyl-sn-glycerol 3-phosphate (13-methyl-tetradecanoyl, iso-C15) + CoA | cytosol | 2.3.1.15 | (SEEN199_RS40945 or WP_001272784.1) or (SEEN199_RS43800 and SEEN199_RS32710) | -
isopentadecanoyl-1-acylglycerol-3-phosphate O-acyltransferase | 1-isopentadecanoyl-sn-glycerol 3-phosphate (13-methyl-tetradecanoyl, iso-C15) + fa3coa,Iso-C15:0 CoA Isopentadecanoyl-CoA => CoA + H+ + 1,2-diisopentadecanoyl-sn-glycerol 3-phosphate (13-methyl-tetradecanoyl, iso-C15) | cytosol | 2.3.1.51 | SEEN199_RS32875 | -
isopentadecanoyl-phosphatidate cytidylyltransferase | CTP + H+ + 1,2-diisopentadecanoyl-sn-glycerol 3-phosphate (13-methyl-tetradecanoyl, iso-C15) => CDP-1,2-diisopentadecanoylglycerol (13-methyl-tetradecanoyl, iso-C15) + Diphosphate | cytosol | 2.7.7.41 | WP_000922422.1 or SEEN199_RS45030 | -
isopentadecanoyl-CDPdiacylglycerolsn-glycerol-3-phosphate 3-phosphatidyltransferase | CDP-1,2-diisopentadecanoylglycerol (13-methyl-tetradecanoyl, iso-C15) + Glycerol 3-phosphate => CMP + H+ + Phosphatidylglycerophosphate (13-methyltetradecanoyl, iso-C15) | cytosol | 2.7.8.5 | WP_001160192.1 or SEEN199_RS27030 | -
isopentadecanoyl-Phosphatidylglycerophosphate phosphohydrolase | H2O + Phosphatidylglycerophosphate (13-methyltetradecanoyl, iso-C15) => Phosphatidylglycerol (13-methyltetradecanoyl, iso-C15) + phosphate | cytosol | 3.1.3.27 | (SEEN199_RS36245 or WP_000154063.1) or (SEEN199_RS37465 or WP_000948651.1) | -
isopentadecanoyl-CDPdiacylglycerol-serine O-phosphatidyltransferase | CDP-1,2-diisopentadecanoylglycerol (13-methyl-tetradecanoyl, iso-C15) + L-serine => CMP + H+ + Phosphatidylserine (13-methyl-tetradecanoyl, iso-C15) | cytosol | 2.7.8.8 | SEEN199_RS41370 | -
isopentadecanoyl-phosphatidylserine decarboxylase | H+ + Phosphatidylserine (13-methyl-tetradecanoyl, iso-C15) => CO2 + Phosphatidylethanolamine (13-methyl-tetradecanoyl, iso-C15) | cytosol | 4.1.1.65 | SEEN199_RS40425 | -
isohexadecanoyl-glycerol-3-phosphate O-acyltransferase | Glycerol 3-phosphate + H+ + fa6coa,Iso-C16:0 CoA Isohexadecanoyl-CoA => 1-isohexadecanoyl-sn-glycerol 3-phosphate (14-methyl-pentadecanoyl, iso-C16) + CoA | cytosol | 2.3.1.15 | (SEEN199_RS40945 or WP_001272784.1) or (SEEN199_RS43800 and SEEN199_RS32710) | -
isohexadecanoyl-1-acylglycerol-3-phosphate O-acyltransferase | 1-isohexadecanoyl-sn-glycerol 3-phosphate (14-methyl-pentadecanoyl, iso-C16) + fa6coa,Iso-C16:0 CoA Isohexadecanoyl-CoA => CoA + H+ + 1,2-diisohexadecanoyl-sn-glycerol 3-phosphate (14-methyl-pentadecanoyl, iso-C16) | cytosol | 2.3.1.51 | SEEN199_RS32875 | -
isohexadecanoyl-phosphatidate cytidylyltransferase | CTP + H+ + 1,2-diisohexadecanoyl-sn-glycerol 3-phosphate (14-methyl-pentadecanoyl, iso-C16) => CDP-1,2-diisohexadecanoylglycerol (14-methyl-pentadecanoyl, iso-C16) + Diphosphate | cytosol | 2.7.7.41 | SEEN199_RS45030 or WP_000922422.1 | -
isohexadecanoyl-CDPdiacylglycerolsn-glycerol-3-phosphate 3-phosphatidyltransferase | CDP-1,2-diisohexadecanoylglycerol (14-methyl-pentadecanoyl, iso-C16) + Glycerol 3-phosphate => CMP + H+ + Phosphatidylglycerophosphate (14-methylpentadecanoyl, iso-C16) | cytosol | 2.7.8.5 | WP_001160192.1 or SEEN199_RS27030 | -
isohexadecanoyl-Phosphatidylglycerophosphate phosphohydrolase | H2O + Phosphatidylglycerophosphate (14-methylpentadecanoyl, iso-C16) => Phosphatidylglycerol (14-methylpentadecanoyl, iso-C16) + phosphate | cytosol | 3.1.3.27 | (SEEN199_RS36245 or WP_000154063.1) or (SEEN199_RS37465 or WP_000948651.1) | -
isohexadecanoyl-CDPdiacylglycerol-serine O-phosphatidyltransferase | CDP-1,2-diisohexadecanoylglycerol (14-methyl-pentadecanoyl, iso-C16) + L-serine => CMP + H+ + Phosphatidylserine (14-methyl-pentadecanoyl, iso-C16) | cytosol | 2.7.8.8 | SEEN199_RS41370 | -
isohexadecanoyl-phosphatidylserine decarboxylase | H+ + Phosphatidylserine (14-methyl-pentadecanoyl, iso-C16) => CO2 + Phosphatidylethanolamine (14-methyl-pentadecanoyl, iso-C16) | cytosol | 4.1.1.65 | SEEN199_RS40425 | -
isoheptadecanoyl-glycerol-3-phosphate O-acyltransferase | Glycerol 3-phosphate + fa11coa, Iso-C17:0 CoA Isoheptadecanoyl-CoA => 1-isoheptadecanoyl-sn-glycerol 3-phosphate (15-methyl-hexadecanoyl, iso-C17) + CoA | cytosol | 2.3.1.15 | (WP_001272784.1 or SEEN199_RS40945) or (SEEN199_RS32710 and SEEN199_RS43800) | -
isoheptadecanoyl-1-acylglycerol-3-phosphate O-acyltransferase | 1-isoheptadecanoyl-sn-glycerol 3-phosphate (15-methyl-hexadecanoyl, iso-C17) + fa11coa, Iso-C17:0 CoA Isoheptadecanoyl-CoA => CoA + 1,2-diisoheptadecanoyl-sn-glycerol 3-phosphate (15-methyl-hexadecanoyl, iso-C17) | cytosol | 2.3.1.51 | SEEN199_RS32875 | -
isoheptadecanoyl-phosphatidate cytidylyltransferase | CTP + H+ + 1,2-diisoheptadecanoyl-sn-glycerol 3-phosphate (15-methyl-hexadecanoyl, iso-C17) => CDP-1,2-diisoheptadecanoylglycerol (15-methyl-hexadecanoyl, iso-C17) + Diphosphate | cytosol | 2.7.7.41 | WP_000922422.1 or SEEN199_RS45030 | -
isoheptadecanoyl-CDPdiacylglycerolsn-glycerol-3-phosphate 3-phosphatidyltransferase | CDP-1,2-diisoheptadecanoylglycerol (15-methyl-hexadecanoyl, iso-C17) + Glycerol 3-phosphate => CMP + H+ + Phosphatidylglycerophosphate (15-methyl-hexadecanoyl, iso-C17) | cytosol | 2.7.8.5 | SEEN199_RS27030 or WP_001160192.1 | -
isoheptadecanoyl-Phosphatidylglycerophosphate phosphohydrolase | H2O + Phosphatidylglycerophosphate (15-methyl-hexadecanoyl, iso-C17) => Phosphatidylglycerol (15-methyl-hexadecanoyl, iso-C17) + phosphate | cytosol | 3.1.3.27 | (SEEN199_RS36245 or WP_000154063.1) or (WP_000948651.1 or SEEN199_RS37465) | -
isoheptadecanoyl-CDPdiacylglycerol-serine O-phosphatidyltransferase | CDP-1,2-diisoheptadecanoylglycerol (15-methyl-hexadecanoyl, iso-C17) + L-serine => CMP + H+ + Phosphatidylserine (15-methyl-hexadecanoyl, iso-C17) | cytosol | 2.7.8.8 | SEEN199_RS41370 | -
isoheptadecanoyl-phosphatidylserine decarboxylase | H+ + Phosphatidylserine (15-methyl-hexadecanoyl, iso-C17) => CO2 + Phosphatidylethanolamine (15-methyl-hexadecanoyl, iso-C17) | cytosol | 4.1.1.65 | SEEN199_RS40425 | -
Glycerol-3-Phosphate Dehydrogenase (NAD) | Glycerol 3-phosphate + NAD+ <=> Dihydroxyacetone phosphate + H+ + NADH | cytosol | 1.1.1.94 | SEEN199_RS29560 or SEEN199_RS29560 | -
Alkaline Phosphatase | Dihydroxyacetone phosphate + H2O => glycerone + phosphate | cytosol | 3.1.3.1 | WP_000217910.1 or WP_000985583.1 | -
Acyl-CoA:glycerone-phosphate O-acyltransferase | Acyl coenzyme A + Dihydroxyacetone phosphate <=> 1-acylglycerone 3-phosphate(2-) + CoA + H+ | cytosol | - | WP_001122767.1 or SEEN199_RS41200 | -
glycerol-3-phosphate dehydrogenase (NADP) | Glycerol 3-phosphate + NADP+ => Dihydroxyacetone phosphate + H+ + NADPH | cytosol | 1.1.1.94 | SEEN199_RS29560 or SEEN199_RS29560 | -
glycerol-3-phosphate dehydrogenase (ubiquinone-8) | Glycerol 3-phosphate + Ubiquinone-8 => Dihydroxyacetone phosphate + Ubiquinol-8 | cytosol | 1.1.99.5 | WP_000448178.1 | -
glycerol-3-phosphate dehydrogenase (menaquinone-8) | Glycerol 3-phosphate + Menaquinone 8 => Dihydroxyacetone phosphate + Menaquinol 8 | cytosol | 1.1.99.5 | SEEN199_RS42270 or ((WP_000667150.1 or SEEN199_RS31195) and SEEN199_RS31200) | -
glycerol-3-phosphate dehydrogenase (demethylmenaquinone-8) | 2-Demethylmenaquinone 8 + Glycerol 3-phosphate => 2-Demethylmenaquinol 8 + Dihydroxyacetone phosphate | cytosol | 1.1.99.5 | SEEN199_RS42270 or (SEEN199_RS31200 and (SEEN199_RS31195 or WP_000667150.1)) | -
glycerol 3 phosphate dehydrogenase FAD irreversible | FAD + Glycerol 3-phosphate => Dihydroxyacetone phosphate + FADH2 | cytosol | - | (SEEN199_RS31195 or WP_000667150.1) or SEEN199_RS42270 or SEEN199_RS31200 or WP_000448178.1 | -
Phosphatidylserine syntase (n-C14:0) | CDP-1,2-ditetradecanoylglycerol + L-serine => CMP + H+ + phosphatidylserine (ditetradecanoyl, n-C14:0) | cytosol | 2.7.8.8 | SEEN199_RS41370 | -
Phosphatidylserine decarboxylase (n-C14:0) | H+ + phosphatidylserine (ditetradecanoyl, n-C14:0) => CO2 + phosphatidylethanolamine (ditetradecanoyl, n-C14:0) | cytosol | 4.1.1.65 | SEEN199_RS40425 | -
N-Acyl-L-amino-acid amidohydrolase | N-Acyl-L-amino acid + H2O <=> R total + H+ + L-2-Amino acid | cytosol | - | WP_001277822.1 | -
6-carboxyhexanoate-CoA ligase | ATP + CoA + Pimelate => AMP + Pimeloyl-CoA + Diphosphate | cytosol | 6.2.1.14 | - | -
diacylglycerol kinase (n-C12:0) | 1,2-Diacyl-sn-glycerol (didodecanoyl, n-C12:0) + ATP => ADP + H+ + 1,2-didodecanoyl-sn-glycerol 3-phosphate | cytosol | 2.7.1.107 | SEEN199_RS40940 or WP_000002900.1 | -
diacylglycerol kinase (n-C14:0) | 1,2-Diacyl-sn-glycerol (ditetradecanoyl, n-C14:0) + ATP => ADP + H+ + 1,2-ditetradecanoyl-sn-glycerol 3-phosphate | cytosol | 2.7.1.107 | SEEN199_RS40940 or WP_000002900.1 | -
diacylglycerol kinase (n-C14:1) | 1,2-Diacyl-sn-glycerol (ditetradec-7-enoyl, n-C14:1) + ATP => ADP + H+ + 1,2-ditetradec-7-enoyl-sn-glycerol 3-phosphate | cytosol | 2.7.1.107 | WP_000002900.1 or SEEN199_RS40940 | -
diacylglycerol kinase (n-C16:0) | 1,2-Diacyl-sn-glycerol (dihexadecanoyl, n-C16:0) + ATP => ADP + H+ + 1,2-dihexadecanoyl-sn-glycerol 3-phosphate | cytosol | 2.7.1.107 | WP_000002900.1 or SEEN199_RS40940 | -
diacylglycerol kinase (n-C16:1) | 1,2-Diacyl-sn-glycerol (dihexadec-9-enoyl, n-C16:1) + ATP => ADP + H+ + 1,2-dihexadec-9-enoyl-sn-glycerol 3-phosphate | cytosol | 2.7.1.107 | WP_000002900.1 or SEEN199_RS40940 | -
diacylglycerol kinase (n-C18:0) | 1,2-Diacyl-sn-glycerol (dioctadecanoyl, n-C18:0) + ATP => ADP + H+ + 1,2-dioctadecanoyl-sn-glycerol 3-phosphate | cytosol | 2.7.1.107 | WP_000002900.1 or SEEN199_RS40940 | -
diacylglycerol kinase (n-C18:1) | 1,2-Diacyl-sn-glycerol (dioctadec-11-enoyl, n-C18:1) + ATP => ADP + H+ + 1,2-dioctadec-11-enoyl-sn-glycerol 3-phosphate | cytosol | 2.7.1.107 | SEEN199_RS40940 or WP_000002900.1 | -
Ethanolamine-Phosphate Cytidylyltransferase | (2-Aminoethyl)phosphonate + CTP + H+ => CMP-2-aminoethylphosphonate + Diphosphate | cytosol | 2.7.7.14 | SEEN199_RS35185 | -
Glycerophosphodiester Phosphodiesterase (Glycerophosphocholine) | sn-Glycero-3-phosphocholine + H2O => Choline + Glycerol 3-phosphate + H+ | cytosol | 3.1.4.2, 3.1.4.46 | (WP_000073554.1 or SEEN199_RS42400 or WP_000858952.1) or SEEN199_RS31210 | -
Choline dehydrogenase (NADP) | Choline + NADP+ <=> betaine aldehyde + H+ + NADPH | cytosol | - | WP_000864928.1 or SEEN199_RS39845 or SEEN199_RS28775 or WP_000152557.1 or SEEN199_RS38155 or SEEN199_RS37280 | -
Phosphatidylcholine:Sterol O-Acyltransferase | cholesterol + Phosphatidylcholine => lysophosphatidylcholine + cholesterol ester | cytosol | 2.3.1.43 | SEEN199_RS28635 or WP_000118945.1 | -
Lysolecithin 2,3-acylmutase | 2-Acyl-Sn-Glycero-3-Phosphocholine <=> lysophosphatidylcholine | cytosol | - | WP_000071169.1 or SEEN199_RS32285 | -
anteisoheptadecanoyl-Diacylglycerol kinase | 1,2-Dianteisoheptadecanoyl-sn-glycerol + ATP => ADP + H+ + 1,2-dianteisoheptadecanoyl-sn-glycerol 3-phosphate (14-methyl-hexadecanoyl, anteiso-C17) | cytosol | 2.7.1.107 | SEEN199_RS40940 or WP_000002900.1 | -
anteisopentadecanoyl-Diacylglycerol kinase | 1,2-Dianteisopentadecanoyl-sn-glycerol + ATP => ADP + H+ + 1,2-dianteisopentadecanoyl-sn-glycerol 3-phosphate (12-methyl-tetradecanoyl, anteiso-C15) | cytosol | 2.7.1.107 | SEEN199_RS40940 or WP_000002900.1 | -
isoheptadecanoyl-Diacylglycerol kinase | 1,2-Diisoheptadecanoyl-sn-glycerol + ATP => ADP + H+ + 1,2-diisoheptadecanoyl-sn-glycerol 3-phosphate (15-methyl-hexadecanoyl, iso-C17) | cytosol | 2.7.1.107 | WP_000002900.1 or SEEN199_RS40940 | -
isohexadecanoyl-Diacylglycerol kinase | 1,2-Diisohexadecanoyl-sn-glycerol + ATP => ADP + H+ + 1,2-diisohexadecanoyl-sn-glycerol 3-phosphate (14-methyl-pentadecanoyl, iso-C16) | cytosol | 2.7.1.107 | WP_000002900.1 or SEEN199_RS40940 | -
isopentadecanoyl-Diacylglycerol kinase | 1,2-Diisopentadecanoyl-sn-glycerol + ATP => ADP + H+ + 1,2-diisopentadecanoyl-sn-glycerol 3-phosphate (13-methyl-tetradecanoyl, iso-C15) | cytosol | 2.7.1.107 | WP_000002900.1 or SEEN199_RS40940 | -
isotetradecanoyl-Diacylglycerol kinase | 1,2-Diisotetradecanoyl-sn-glycerol + ATP => ADP + H+ + 1,2-diisotetradecanoyl-sn-glycerol 3-phosphate (12-methyl-tridecanoyl, iso-C14) | cytosol | 2.7.1.107 | SEEN199_RS40940 or WP_000002900.1 | -
Lysophospholipase L1 (2-acylglycerophosphoethanolamine, n-C12:0) | 1-Acyl-sn-glycero-3-phosphoethanolamine (n-C12:0) + H2O => laurate + sn-Glycero-3-phosphoethanolamine + H+ | cytosol | 3.1.1.5 | WP_000487685.1 or SEEN199_RS24340 | -
Glycerophosphodiester phosphodiesterase (Glycerophosphoethanolamine) | sn-Glycero-3-phosphoethanolamine + H2O => Ethanolamine + Glycerol 3-phosphate + H+ | cytosol | 3.1.4.46 | (SEEN199_RS42400 or WP_000858952.1 or WP_000073554.1) or SEEN199_RS31210 | -
Lysophospholipase L1 (2-acylglycerophosphoethanolamine, n-C14:0) | 1-Acyl-sn-glycero-3-phosphoethanolamine (n-C14:0) + H2O => sn-Glycero-3-phosphoethanolamine + H+ + tetradecanoate (n-C14:0) | cytosol | 3.1.1.5 | SEEN199_RS24340 or WP_000487685.1 | -
Lysophospholipase L1 (2-acylglycerophosphoethanolamine, n-C14:1) | 1-Acyl-sn-glycero-3-phosphoethanolamine (n-C14:1) + H2O => sn-Glycero-3-phosphoethanolamine + H+ + tetradecenoate (n-C14:1) | cytosol | 3.1.1.5 | WP_000487685.1 or SEEN199_RS24340 | -
Lysophospholipase L1 (2-acylglycerophosphoethanolamine, n-C16:0) | 1-Acyl-sn-glycero-3-phosphoethanolamine (n-C16:0) + H2O => sn-Glycero-3-phosphoethanolamine + H+ + Hexadecanoate (n-C16:0) | cytosol | 3.1.1.5 | WP_000487685.1 or SEEN199_RS24340 | -
Lysophospholipase L1 (2-acylglycerophosphoethanolamine, n-C16:1) | 1-Acyl-sn-glycero-3-phosphoethanolamine (n-C16:1) + H2O => sn-Glycero-3-phosphoethanolamine + H+ + Hexadecenoate (n-C16:1) | cytosol | 3.1.1.5 | SEEN199_RS24340 or WP_000487685.1 | -
Lysophospholipase L1 (2-acylglycerophosphoethanolamine, n-C18:0) | 1-Acyl-sn-glycero-3-phosphoethanolamine (n-C18:0) + H2O => sn-Glycero-3-phosphoethanolamine + H+ + octadecanoate (n-C18:0) | cytosol | 3.1.1.5 | SEEN199_RS24340 or WP_000487685.1 | -
Lysophospholipase L1 (2-acylglycerophosphoethanolamine, n-C18:1) | 1-Acyl-sn-glycero-3-phosphoethanolamine (n-C18:1) + H2O => sn-Glycero-3-phosphoethanolamine + H+ + octadecenoate (n-C18:1) | cytosol | 3.1.1.5 | WP_000487685.1 or SEEN199_RS24340 | -
Lysophospholipase L1 (2-acylglycerophosphoglycerol, n-C12:0) | 1-Acyl-sn-glycero-3-phosphoglycerol (n-C12:0) + H2O => laurate + Glycerophosphoglycerol + H+ | cytosol | 3.1.1.5 | WP_000487685.1 or SEEN199_RS24340 | -
Glycerophosphodiester phosphodiesterase (Glycerophosphoglycerol) | Glycerophosphoglycerol + H2O => Glycerol 3-phosphate + Glycerol + H+ | cytosol | 3.1.4.46 | (SEEN199_RS42400 or WP_000858952.1 or WP_000073554.1) or SEEN199_RS31210 | -
Lysophospholipase L1 (2-acylglycerophosphoglycerol, n-C14:0) | 1-Acyl-sn-glycero-3-phosphoglycerol (n-C14:0) + H2O => Glycerophosphoglycerol + H+ + tetradecanoate (n-C14:0) | cytosol | 3.1.1.5 | SEEN199_RS24340 or WP_000487685.1 | -
Lysophospholipase L1 (2-acylglycerophosphoglycerol, n-C14:1) | 1-Acyl-sn-glycero-3-phosphoglycerol (n-C14:1) + H2O => Glycerophosphoglycerol + H+ + tetradecenoate (n-C14:1) | cytosol | 3.1.1.5 | SEEN199_RS24340 or WP_000487685.1 | -
Lysophospholipase L1 (2-acylglycerophosphoglycerol, n-C16:0) | 1-Acyl-sn-glycero-3-phosphoglycerol (n-C16:0) + H2O => Glycerophosphoglycerol + H+ + Hexadecanoate (n-C16:0) | cytosol | 3.1.1.5 | WP_000487685.1 or SEEN199_RS24340 | -
Lysophospholipase L1 (2-acylglycerophosphoglycerol, n-C16:1) | 1-Acyl-sn-glycero-3-phosphoglycerol (n-C16:1) + H2O => Glycerophosphoglycerol + H+ + Hexadecenoate (n-C16:1) | cytosol | 3.1.1.5 | WP_000487685.1 or SEEN199_RS24340 | -
Lysophospholipase L1 (2-acylglycerophosphoglycerol, n-C18:0) | 1-Acyl-sn-glycero-3-phosphoglycerol (n-C18:0) + H2O => Glycerophosphoglycerol + H+ + octadecanoate (n-C18:0) | cytosol | 3.1.1.5 | SEEN199_RS24340 or WP_000487685.1 | -
Lysophospholipase L1 (2-acylglycerophosphoglycerol, n-C18:1) | 1-Acyl-sn-glycero-3-phosphoglycerol (n-C18:1) + H2O => Glycerophosphoglycerol + H+ + octadecenoate (n-C18:1) | cytosol | 3.1.1.5 | SEEN199_RS24340 or WP_000487685.1 | -
Lysophospholipase L2 (2-acylglycerophosphotidate, n-C12:0) | 2-dodecanoyl-sn-glycerol 3-phosphate + H2O => laurate + Glycerol 3-phosphate + 2 H+ | cytosol | 3.1.1.5 | SEEN199_RS24340 or WP_000487685.1 | -
Lysophospholipase L2 (2-acylglycerophosphotidate, n-C14:0) | 2-tetradecanoyl-sn-glycerol 3-phosphate + H2O => Glycerol 3-phosphate + 2 H+ + tetradecanoate (n-C14:0) | cytosol | 3.1.1.5 | SEEN199_RS24340 or WP_000487685.1 | -
Lysophospholipase L2 (2-acylglycerophosphotidate, n-C14:1) | 2-tetradec-7-enoyl-sn-glycerol 3-phosphate + H2O => Glycerol 3-phosphate + 2 H+ + tetradecenoate (n-C14:1) | cytosol | 3.1.1.5 | WP_000487685.1 or SEEN199_RS24340 | -
Lysophospholipase L2 (2-acylglycerophosphotidate, n-C16:0) | 2-hexadecanoyl-sn-glycerol 3-phosphate + H2O => Glycerol 3-phosphate + 2 H+ + Hexadecanoate (n-C16:0) | cytosol | 3.1.1.5 | SEEN199_RS24340 or WP_000487685.1 | -
Lysophospholipase L2 (2-acylglycerophosphotidate, n-C16:1) | 2-hexadec-9-enoyl-sn-glycerol 3-phosphate + H2O => Glycerol 3-phosphate + 2 H+ + Hexadecenoate (n-C16:1) | cytosol | 3.1.1.5 | WP_000487685.1 or SEEN199_RS24340 | -
Lysophospholipase L2 (2-acylglycerophosphotidate, n-C18:0) | 2-octadecanoyl-sn-glycerol 3-phosphate + H2O => Glycerol 3-phosphate + 2 H+ + octadecanoate (n-C18:0) | cytosol | 3.1.1.5 | WP_000487685.1 or SEEN199_RS24340 | -
Lysophospholipase L2 (2-acylglycerophosphotidate, n-C18:1) | 2-octadec-11-enoyl-sn-glycerol 3-phosphate + H2O => Glycerol 3-phosphate + 2 H+ + octadecenoate (n-C18:1) | cytosol | 3.1.1.5 | WP_000487685.1 or SEEN199_RS24340 | -
Lysophospholipase L2 (2-acylglycerophosphoethanolamine, n-C12:0) | 2-Acyl-sn-glycero-3-phosphoethanolamine (n-C12:0) + H2O => laurate + sn-Glycero-3-phosphoethanolamine + H+ | cytosol | 3.1.1.5 | WP_000487685.1 or SEEN199_RS24340 | -
Lysophospholipase L2 (2-acylglycerophosphoethanolamine, n-C14:0) | 2-Acyl-sn-glycero-3-phosphoethanolamine (n-C14:0) + H2O => sn-Glycero-3-phosphoethanolamine + H+ + tetradecanoate (n-C14:0) | cytosol | 3.1.1.5 | WP_000487685.1 or SEEN199_RS24340 | -
Lysophospholipase L2 (2-acylglycerophosphoethanolamine, n-C14:1) | 2-Acyl-sn-glycero-3-phosphoethanolamine (n-C14:1) + H2O => sn-Glycero-3-phosphoethanolamine + H+ + tetradecenoate (n-C14:1) | cytosol | 3.1.1.5 | SEEN199_RS24340 or WP_000487685.1 | -
Lysophospholipase L2 (2-acylglycerophosphoethanolamine, n-C16:0) | 2-Acyl-sn-glycero-3-phosphoethanolamine (n-C16:0) + H2O => sn-Glycero-3-phosphoethanolamine + H+ + Hexadecanoate (n-C16:0) | cytosol | 3.1.1.5 | SEEN199_RS24340 or WP_000487685.1 | -
Lysophospholipase L2 (2-acylglycerophosphoethanolamine, n-C16:1) | 2-Acyl-sn-glycero-3-phosphoethanolamine (n-C16:1) + H2O => sn-Glycero-3-phosphoethanolamine + H+ + Hexadecenoate (n-C16:1) | cytosol | 3.1.1.5 | WP_000487685.1 or SEEN199_RS24340 | -
Lysophospholipase L2 (2-acylglycerophosphoethanolamine, n-C18:0) | 2-Acyl-sn-glycero-3-phosphoethanolamine (n-C18:0) + H2O => sn-Glycero-3-phosphoethanolamine + H+ + octadecanoate (n-C18:0) | cytosol | 3.1.1.5 | WP_000487685.1 or SEEN199_RS24340 | -
Lysophospholipase L2 (2-acylglycerophosphoethanolamine, n-C18:1) | 2-Acyl-sn-glycero-3-phosphoethanolamine (n-C18:1) + H2O => sn-Glycero-3-phosphoethanolamine + H+ + octadecenoate (n-C18:1) | cytosol | 3.1.1.5 | WP_000487685.1 or SEEN199_RS24340 | -
Lysophospholipase L2 (2-acylglycerophosphoglycerol, n-C12:0) | 2-Acyl-sn-glycero-3-phosphoglycerol (n-C12:0) + H2O => laurate + Glycerophosphoglycerol + H+ | cytosol | 3.1.1.5 | SEEN199_RS24340 or WP_000487685.1 | -
Lysophospholipase L2 (2-acylglycerophosphoglycerol, n-C14:0) | 2-Acyl-sn-glycero-3-phosphoglycerol (n-C14:0) + H2O => Glycerophosphoglycerol + H+ + tetradecanoate (n-C14:0) | cytosol | 3.1.1.5 | WP_000487685.1 or SEEN199_RS24340 | -
Lysophospholipase L2 (2-acylglycerophosphoglycerol, n-C14:1) | 2-Acyl-sn-glycero-3-phosphoglycerol (n-C14:1) + H2O => Glycerophosphoglycerol + H+ + tetradecenoate (n-C14:1) | cytosol | 3.1.1.5 | WP_000487685.1 or SEEN199_RS24340 | -
Lysophospholipase L2 (2-acylglycerophosphoglycerol, n-C16:0) | 2-Acyl-sn-glycero-3-phosphoglycerol (n-C16:0) + H2O => Glycerophosphoglycerol + H+ + Hexadecanoate (n-C16:0) | cytosol | 3.1.1.5 | WP_000487685.1 or SEEN199_RS24340 | -
Lysophospholipase L2 (2-acylglycerophosphoglycerol, n-C16:1) | 2-Acyl-sn-glycero-3-phosphoglycerol (n-C16:1) + H2O => Glycerophosphoglycerol + H+ + Hexadecenoate (n-C16:1) | cytosol | 3.1.1.5 | WP_000487685.1 or SEEN199_RS24340 | -
Lysophospholipase L2 (2-acylglycerophosphoglycerol, n-C18:0) | 2-Acyl-sn-glycero-3-phosphoglycerol (n-C18:0) + H2O => Glycerophosphoglycerol + H+ + octadecanoate (n-C18:0) | cytosol | 3.1.1.5 | SEEN199_RS24340 or WP_000487685.1 | -
Lysophospholipase L2 (2-acylglycerophosphoglycerol, n-C18:1) | 2-Acyl-sn-glycero-3-phosphoglycerol (n-C18:1) + H2O => Glycerophosphoglycerol + H+ + octadecenoate (n-C18:1) | cytosol | 3.1.1.5 | WP_000487685.1 or SEEN199_RS24340 | -
Serine-phosphoethanolamine ethanolaminephosphohydrolase | H2O + Serine phosphoethanolamine <=> O-phosphonatoethanaminium(1-) + H+ + L-serine | cytosol | - | SEEN199_RS32830 | -
Phosphoethanolamine Cytidyltransferase | CTP + O-phosphonatoethanaminium(1-) + H+ => CDP-ethanolamine(1-) + Diphosphate | cytosol | 2.7.7.14 | SEEN199_RS35185 | -
Alkyl Acylglycerol Phosphoethanolamine Transferase | 1-alkyl 2-acylglycerol + CDP-ethanolamine(1-) + H+ => 1-alkyl 2-acylglycerol 3-phosphoethanolamine + CMP + H2O | cytosol | - | SEEN199_RS44535 or WP_000964141.1 | -
S-Adenosyl-L-Methionine:Ethanolamine-Phosphate N-Methyltransferase | S-Adenosyl-L-methionine + O-phosphonatoethanaminium(1-) <=> N-methylethanolaminium phosphate(1-) + S-Adenosyl-L-homocysteine + H+ | cytosol | 2.1.1.103 | WP_000138962.1 | -
CTP:N-methylethanolamine-phosphate cytidylyltransferase | N-methylethanolaminium phosphate(1-) + CTP + H+ <=> CDP-N-methylethanolamine + Diphosphate | cytosol | - | WP_000741650.1 or SEEN199_RS29205 | -